S-adenosyl-L-methionine cycle II in an organism or community that the file does not name
Subsystem of BPE_RA8 (Devlin-Moyer/macaw), a genome-scale metabolic model of an organism or community that the file does not name. It holds 3 reactions and 3 genes.

1. S-adenosylhomocysteine hydrolase (ADENOSYLHOMOCYSTEINASE-RXN), EC 3.3.1.1
   S-adenosyl-L-homocysteine + H2O <-> adenosine + L-homocysteine  (system)
   Genes: BP3068

2. methionine synthase;cobalamin-independent methionine synthase;5-methyltetrahydropteroyltriglutamate:homocysteine S-methyltransferase;homocysteine methyltransferase;cobalamin-independent homocysteine transmethylase (HOMOCYSMET-RXN), EC 2.1.1.14
   N5-methyltetrahydropteroyl tri-L-glutamate + L-homocysteine <-> tetrahydropteroyl tri-L-glutamate + L-methionine  (system)
   Genes: BP2543

3. methionine adenosyltransferase;S-adenosylmethionine synthetase (S-ADENMETSYN-RXN), EC 2.5.1.6
   ATP + L-methionine + H2O -> diphosphate + phosphate + S-adenosyl-L-methionine  (system)
   Genes: BP3071

Genes: BP2543, BP3071, BP3068